# Carbon fixation in photosynthetic organisms - Synechococcus sp. JA-2-3B'a(2-13)
KEGG pathway cyb00710
Organism: Synechococcus sp. JA-2-3B'a(2-13) (Prokaryotes > Bacteria > Cyanobacteriota > Synechococcus)
The steps and any description are KEGG's general ones. This genome's genes are matched to them by orthology.
Class: Metabolism > Energy metabolism

Reductive pentose phosphate cycle (Calvin cycle) (module M00165, complete in this genome)
(1) CO2 + D-Ribulose 1,5-bisphosphate => 3-Phospho-D-glycerate. D-Ribulose 1,5-bisphosphate + CO2 + H2O <=> 2 3-Phospho-D-glycerate (R00024, EC 4.1.1.39). Catalysed by ribulose-bisphosphate carboxylase large chain: cbbL (CYB_2579); ribulose-bisphosphate carboxylase small chain: cbbS (CYB_2577).
(2) 3-Phospho-D-glycerate => 3-Phospho-D-glyceroyl phosphate. ATP + 3-Phospho-D-glycerate <=> ADP + 3-Phospho-D-glyceroyl phosphate (R01512, EC 2.7.2.3). Catalysed by phosphoglycerate kinase: pgk (CYB_1693).
(3) 3-Phospho-D-glyceroyl phosphate => D-Glyceraldehyde 3-phosphate. D-Glyceraldehyde 3-phosphate + Orthophosphate + NAD+ <=> 3-Phospho-D-glyceroyl phosphate + NADH + H+ (R01061, EC 1.2.1.12, 1.2.1.59). Catalysed by glyceraldehyde 3-phosphate dehydrogenase (phosphorylating): gap-1 (CYB_1429); glyceraldehyde-3-phosphate dehydrogenase (NAD(P)+) (phosphorylating): gap-2 (CYB_1704). Alternatively: D-Glyceraldehyde 3-phosphate + Orthophosphate + NADP+ <=> 3-Phospho-D-glyceroyl phosphate + NADPH + H+ (R01063, EC 1.2.1.59). Catalysed by glyceraldehyde-3-phosphate dehydrogenase (NAD(P)+) (phosphorylating): gap-2.
(4) D-Glyceraldehyde 3-phosphate <=> Glycerone phosphate (R01015, EC 5.3.1.1). Catalysed by triosephosphate isomerase (TIM): tpiA (CYB_2157).
(5) D-Glyceraldehyde 3-phosphate + Glycerone phosphate => D-Fructose 1,6-bisphosphate. D-Fructose 1,6-bisphosphate <=> Glycerone phosphate + D-Glyceraldehyde 3-phosphate (R01068, EC 4.1.2.13). Catalysed by fructose-bisphosphate aldolase, class II: fba (CYB_0357).
(6) D-Fructose 1,6-bisphosphate => D-Fructose 6-phosphate. D-Fructose 1,6-bisphosphate + H2O <=> D-Fructose 6-phosphate + Orthophosphate (R00762, EC 3.1.3.11). Catalysed by fructose-1,6-bisphosphatase I: fbp (CYB_1986); fructose-1,6-bisphosphatase II / sedoheptulose-1,7-bisphosphatase: glpX (CYB_2257).
(7) D-Fructose 6-phosphate + D-Glyceraldehyde 3-phosphate <=> D-Erythrose 4-phosphate + D-Xylulose 5-phosphate (R01067, EC 2.2.1.1). Catalysed by transketolase: tkt (CYB_1119).
(8) D-Erythrose 4-phosphate + Glycerone phosphate => Sedoheptulose 1,7-bisphosphate. Sedoheptulose 1,7-bisphosphate <=> Glycerone phosphate + D-Erythrose 4-phosphate (R01829, EC 4.1.2.13). Catalysed by fructose-bisphosphate aldolase, class II: fba.
(9) From the product of step 7: D-Erythrose 4-phosphate + D-Fructose 6-phosphate => Sedoheptulose 7-phosphate + D-Glyceraldehyde 3-phosphate. Sedoheptulose 7-phosphate + D-Glyceraldehyde 3-phosphate <=> D-Erythrose 4-phosphate + D-Fructose 6-phosphate (R08575, EC 2.2.1.2). Catalysed by transaldolase: tal (CYB_1112).
(10) From the product of step 8: Sedoheptulose 1,7-bisphosphate => Sedoheptulose 7-phosphate. Sedoheptulose 1,7-bisphosphate + H2O <=> Sedoheptulose 7-phosphate + Orthophosphate (R01845, EC 3.1.3.11, 3.1.3.37). Catalysed by fructose-1,6-bisphosphatase II / sedoheptulose-1,7-bisphosphatase: glpX.
(11) Sedoheptulose 7-phosphate + D-Glyceraldehyde 3-phosphate <=> D-Ribose 5-phosphate + D-Xylulose 5-phosphate (R01641, EC 2.2.1.1). Catalysed by transketolase: tkt.
(12) D-Ribose 5-phosphate <=> D-Ribulose 5-phosphate (R01056, EC 5.3.1.6). Catalysed by ribose 5-phosphate isomerase A: rpiA (CYB_2038).
(13) From the product of step 11: D-Xylulose 5-phosphate => D-Ribulose 5-phosphate. D-Ribulose 5-phosphate <=> D-Xylulose 5-phosphate (R01529, EC 5.1.3.1). Catalysed by ribulose-phosphate 3-epimerase: rpe (CYB_2047).
(14) D-Ribulose 5-phosphate => D-Ribulose 1,5-bisphosphate. ATP + D-Ribulose 5-phosphate <=> ADP + D-Ribulose 1,5-bisphosphate (R01523, EC 2.7.1.19). Catalysed by phosphoribulokinase: CYB_0441, prk (CYB_2883).

Further reactions
  Phosphoenolpyruvate => Oxaloacetate. Orthophosphate + Oxaloacetate <=> H2O + Phosphoenolpyruvate + CO2 (R00345, EC 4.1.1.31). Catalysed by phosphoenolpyruvate carboxylase: ppc (CYB_1842).

Modules complete in this genome
  Reductive pentose phosphate cycle (Calvin cycle) (M00165)
